Glycine, serine and threonine metabolism in Burkholderia gladioli
Subsystem of Burkholderia.gladioli_2_model (LanCong07/maize), a genome-scale metabolic model of Burkholderia gladioli. It holds 3 reactions and 1 gene.
The model file names no subsystems; reactions are grouped by the subsystem or pathway that their identifiers have in BiGG, VMH, KEGG or MetaCyc, so a group may be only a fragment of its pathway.

reaction | equation | compartment | EC | gene rule | PMID
ALAS | Glycine + H+ + Succinyl-CoA <=> 5-Amino-4-oxopentanoate + CO2 + CoA | cytosol | - | - | -
BEF | Betaine aldehyde + FAD + H2O => FADH2 + Glycine betaine + H+ | cytosol | - | bin1_SPAdes_re_assembly_contigs_fa_12 | -
CYS: L-cysteine | Hydrogen sulfide + L-Serine <=> L-Cysteine + H2O | cytosol | 4.2.1.22, 4.4.1.1 | - | -